Amino acids and related molecules in an organism or community that the file does not name
Subsystem of SRR9205627.asm1 (Gibbons-Lab/2021_microbiome_course_data), a genome-scale metabolic model of an organism or community that the file does not name. It holds 18 reactions and 12 genes.
The model file names no subsystems; reactions are grouped by the subsystem or pathway that their identifiers have in BiGG, VMH, KEGG or MetaCyc, so a group may be only a fragment of its pathway.

reaction | equation | compartment | EC | gene rule | PMID
Tetrahydrodipicolinate acetyltransferase | Acetyl-CoA + H2O + 2,3,4,5-Tetrahydrodipicolinate <-> N Acetyl L 2 amino 6 oxopimelate + CoA | cytosol | 2.3.1.-, 2.3.1.89 | - | -
Acetyl L L diaminopimelate aminotransferase | N Acetyl L 2 amino 6 oxopimelate + L-Glutamate -> N6 Acetyl LL 2 6 diaminopimelate + 2-Oxoglutarate | cytosol | - | k141_57_11 | -
N6 acetyl LL 2 6 diaminoheptanedioate amidohydrolase | N6 Acetyl LL 2 6 diaminopimelate + H2O <-> LL-2,6-Diaminoheptanedioate + Acetate | cytosol | - | - | -
Histidinol phosphate transaminase | L-Glutamate + 3-(Imidazol-4-yl)-2-oxopropyl phosphate <-> 2-Oxoglutarate + L-Histidinol phosphate | cytosol | 2.6.1.9 | k141_122_63 | -
Dihydroxy acid dehydratase  2 3 dihydroxy 3 methylpentanoate | (R)-2,3-Dihydroxy-3-methylpentanoate -> R 2 Oxo 3 methylpentanoate + H2O | cytosol | - | k141_75_244 | -
Isoleucine dehydrogenase | H2O + L-Isoleucine + NAD+ <-> R 2 Oxo 3 methylpentanoate + H+ + NADH + Ammonium | cytosol | 1.4.1.20, 1.4.1.9 | - | -
Imidazole glycerol 3 phosphate synthase | L-Glutamine + 5-[(5-phospho-1-deoxyribulos-1-ylamino)methylideneamino]-1-(5-phosphoribosyl)imidazole-4-carboxamide -> 5-Amino-1-(5-Phospho-D-ribosyl)imidazole-4-carboxamide + D-erythro-1-(Imidazol-4-yl)glycerol 3-phosphate + L-Glutamate + H+ | cytosol | 2.4.2.-, 4.1.3.- | k141_59_22 or (k141_59_22 and k141_59_24) | -
Imidazoleglycerol phosphate dehydratase | D-erythro-1-(Imidazol-4-yl)glycerol 3-phosphate -> H2O + 3-(Imidazol-4-yl)-2-oxopropyl phosphate | cytosol | 4.2.1.19 | k141_122_64 | -
Imidazolonepropionase | 4-Imidazolone-5-propanoate + H2O -> N-Formimidoyl-L-glutamate | cytosol | 3.5.2.7 | k141_129_17 | -
L methionine S oxide reductase  trdrd | L Methionine S oxide + Reduced thioredoxin -> H2O + L-Methionine + Oxidized thioredoxin | cytosol | 1.8.4.13, 1.8.4.14 | k141_44_13 | -
L methionine R oxide  H2O2 | Hydrogen peroxide + L-Methionine -> H2O + L methionine R oxide | cytosol | - | k141_44_13 | -
L methionine R oxide reductase  trdrd | L methionine R oxide + Reduced thioredoxin -> H2O + L-Methionine + Oxidized thioredoxin | cytosol | - | k141_44_13 | -
Phosphoribosyl AMP cyclohydrolase | H2O + 1-(5-Phosphoribosyl)-AMP -> 1-(5-Phosphoribosyl)-5-[(5-phosphoribosylamino)methylideneamino]imidazole-4-carboxamide | cytosol | 3.5.4.19 | k141_59_21 | -
5 deoxyribos 5 ylhomocysteinase | H2O + S-Ribosyl-L-homocysteine -> L-Homocysteine + D-Ribose | cytosol | 4.4.1.21 | - | -
Sulfinoalanine decarboxylase | L-Cysteate + H+ -> CO2 + Taurine | cytosol | 4.1.1.15, 4.1.1.29 | - | -
O succinylhomoserine lyase  methanethiol | Methanethiol + O-Succinyl-L-homoserine -> H+ + L-Methionine + Succinate | cytosol | 4.2.99.9 | k141_94_29 | -
Tryptophanase  L cysteine | L-Cysteine + H2O -> Hydrogen sulfide + Ammonium + Pyruvate | cytosol | 4.4.1.1, 4.4.1.28, 4.4.1.8 | k141_39_3 | -
2 keto 4 methylthiobutyrate transamination | 2-keto-4-methylthiobutyrate + L-Aspartate -> L-Methionine + Oxaloacetate | cytosol | - | k141_49_101 | -

Genes: k141_57_11, k141_75_244, k141_122_63, k141_59_22, k141_59_24, k141_122_64, k141_129_17, k141_44_13, k141_59_21, k141_94_29, k141_39_3, k141_49_101